bin_133 (David-Lee86/min-com-choc): ppGpp biosynthesis
Organism: an organism or community that the file does not name
6 reactions and 8 genes.

1. ATP:nucleoside-diphosphate phosphatransferase
   ATP + GDP => ADP + GTP  (cytosol)
   Genes: bin_133_contig13_286996_287487_+

2. GDP diphosphokinase
   ATP + GDP => AMP + ppGpp + H+  (cytosol)
   Genes: (bin_133_contig4_481857_482459_-) or (bin_133_contig1_27642_29342_+) or (bin_133_contig1_27055_27633_+)

3. guanosine-3',5'-bis(diphosphate) 3'-diphosphatase
   ppGpp + H2O => diphosphate + GDP  (cytosol)
   Genes: (bin_133_contig4_481857_482459_-) or (bin_133_contig1_27642_29342_+) or (bin_133_contig1_27055_27633_+)

4. ATP:GTP 3'-pyrophosphotransferase
   ATP + GTP => pppGpp + AMP + H+  (cytosol)
   Genes: (bin_133_contig4_481857_482459_-) or (bin_133_contig1_27055_27633_+) or (bin_133_contig1_27642_29342_+)

5. Guanosine 3'-diphosphate 5'-triphosphate 5'-phosphohydrolase
   H2O + pppGpp => H+ + phosphate + ppGpp  (cytosol)
   Genes: (bin_133_contig13_140653_141009_-) or (bin_133_contig9_136449_137453_+) or (bin_133_contig13_140949_141587_-) or (bin_133_contig9_132780_134297_+)

6. guanosine-3',5'-bis(diphosphate) 3'-diphosphatase
   pppGpp + H2O => GTP + diphosphate  (cytosol)
   Genes: (bin_133_contig1_27055_27633_+) or (bin_133_contig1_27642_29342_+) or (bin_133_contig4_481857_482459_-)

Genes: bin_133_contig13_286996_287487_+, bin_133_contig13_140653_141009_-, bin_133_contig9_136449_137453_+, bin_133_contig13_140949_141587_-, bin_133_contig9_132780_134297_+, bin_133_contig4_481857_482459_-, bin_133_contig1_27642_29342_+, bin_133_contig1_27055_27633_+